# Cardiolipin Biosynthesis CL(12:0/22:1(9Z)/12:0/22:1(9Z)) (SMP0007201, PW008059)

Organism: Saccharomyces cerevisiae
Category: Metabolic

## Description
The biosynthesis of cardiolipin (CL) begins in the endoplasmic reticulum. Glycerone phosphate interacts with an NADPH resulting in the release of NADP and glycerol 3-phosphate. Glycerol 3-phosphate reacts with glycerol-3-phosphate O-acyltransferase resulting in the release of 1-acyl-sn-glycerol 3-phosphate (lysophosphatidic acid or LysoPA). The resulting compound reacts with an acyl-CoA via lysophosphatidate acyltransferase, resulting in the release of a phosphatidic acid (PA or 1,2-diacyl-sn-glycerol 3-phosphate). Phosphatidic acid is transported to the mitochondrial outer membrane. Once in, it gets transported into the mitochondrial inner membrane. The phosphatidic acid reacts with cytidine triphosphate through a phosphatidate cytidyltransferase resulting in the release of a CDP-diacylglycerol (CDP-DG). The resulting compound reacts with a glycerol 3-phosphate through a CDP-diacylglycerol-glycerol-3-phosphate 3-phosphatidyltransferase resulting in the release of cytidine monophosphate and phosphatidylglycerophosphate (PGP). PGP reacts with phosphatidylglycerophosphatase GEP4 resulting in the release of phosphatidylglycerol (PG). PG reacts with a CDP-DG through a cardiolipin synthase resulting in the release of CL and cytidine monophosphate. Cardiolipin remodelling begins with the removal of an acyl chain to form 1-monolysocardiolipin (1-MLCL) via the lipase Cld1p. This is followed by the enzyme Taz1p transferring an acyl chain from a phospholipid (e.g. phosphatidylcholine) to reform cardiolipin.

## Reactions
1. Hydrogen Ion + Glycerone phosphate + NADPH => NADP + Glycerol 3-phosphate
2. (2E)-Hexadecenoyl-CoA + Glycerol 3-phosphate => Coenzyme A + 1-palmitoylglycerol 3-phosphate; enzyme: Glycerol-3-phosphate O-acyltransferase (GPT2, SCT1)
3. Palmityl-CoA + 1-palmitoylglycerol 3-phosphate => Coenzyme A + PA(12:0/22:1(9Z)); enzyme: oleoyl-CoA: lysophosphatidate acyltransferase (LOA1, ALE1, TGL4, SLC1, TGL5)
4. Transport: PA(12:0/22:1(9Z)) [Mitochondrial Outer Membrane] => PA(12:0/22:1(9Z)) [Inner Membrane]; transporter: Ups1/Mdm35p heterodimer (UPS1, MDM35)
5. Transport: PA(12:0/22:1(9Z)) [Endoplasmic Reticulum] => PA(12:0/22:1(9Z)) [Mitochondrial Outer Membrane]; transporter: ERMES COMPLEX (MMM1, MDM12, MDM10, MDM34)
6. Cytidine triphosphate + Hydrogen Ion + PA(12:0/22:1(9Z)) => CDP-DG(12:0/22:1(9Z)) + Pyrophosphate; enzyme: Phosphatidate cytidylyltransferase (CDS1, TAM41); EC 2.7.7.41
7. CDP-DG(12:0/22:1(9Z)) + Glycerol 3-phosphate => Cytidine monophosphate + Hydrogen Ion + PGP(12:0/22:1(9Z)); enzyme: CDP-diacylglycerol--glycerol-3-phosphate 3-phosphatidyltransferase (PGS1); EC 2.7.8.5
8. Water + PGP(12:0/22:1(9Z)) => PG(12:0/22:1(9Z)) + Phosphate; enzyme: Phosphatidylglycerophosphatase GEP4, mitochondrial (GEP4); EC 3.1.3.27
9. PG(12:0/22:1(9Z)) + CDP-DG(12:0/22:1(9Z)) => Cytidine monophosphate + CL(12:0/22:1(9Z)/12:0/22:1(9Z)) + Hydrogen Ion; enzyme: Cardiolipin synthase (CMP-forming) (CRD1); EC 2.7.8.41
10. CL(12:0/22:1(9Z)/12:0/22:1(9Z)) => CL(12:0/22:1(9Z)/12:0/22:1(9Z)) (the change is not specified)
11. CL(12:0/22:1(9Z)/12:0/22:1(9Z)) => 1-MLCL(0:0/16:0/16:0/16:0); enzyme: lipase Cldp1 (CENPK1137D_3078)
12. 1-MLCL(0:0/16:0/16:0/16:0) => 2-MLCL(16:0/16:0/16:0/0:0)
13. 2-MLCL(16:0/16:0/16:0/0:0) => 2-MLCL(16:0/16:0/16:0/0:0) (the change is not specified)
14. 2-MLCL(16:0/16:0/16:0/0:0) => CL(12:0/22:1(9Z)/12:0/22:1(9Z)); enzyme: transacylase Taz1p (CENPK1137D_1833)

## Proteins
Glycerol-3-phosphate O-acyltransferase 2 (GPT2, P36148); Glycerol-3-phosphate O-acyltransferase 1 (SCT1, P32784); acyl-CoA:lyso-phospholipid acyltransferase (ALE1, Q08548); Probable 1-acyl-sn-glycerol-3-phosphate acyltransferase (SLC1, P33333); Lipase 4 (TGL4, P36165); Lysophosphatidic acid:oleoyl-CoA acyltransferase 1 (LOA1, Q06508); Lipase 5 (TGL5, Q12043); CDP-diacylglycerol--glycerol-3-phosphate 3-phosphatidyltransferase (PGS1, P25578); Phosphatidate cytidylyltransferase, mitochondrial (TAM41, P53230); Phosphatidylglycerophosphatase GEP4, mitochondrial (GEP4, P38812); Protein UPS1, mitochondrial (UPS1, Q05776); Mitochondrial distribution and morphology protein 34 (MDM34, P53083); Phosphatidate cytidylyltransferase (CDS1, P38221); Mitochondrial distribution and morphology protein 35 (MDM35, O60200); Maintenance of mitochondrial morphology protein 1 (MMM1, P41800); Mitochondrial distribution and morphology protein 10 (MDM10, P18409); Mitochondrial distribution and morphology protein 12 (MDM12, Q92328); Cardiolipin synthase (CMP-forming) (CRD1, Q07560); lipase Cldp1 (CENPK1137D_3078, N1P9W4); transacylase Taz1p (CENPK1137D_1833, N1NWI7)

## Metabolites
(2E)-Hexadecenoyl-CoA; 1-MLCL(0:0/16:0/16:0/16:0); 1-palmitoylglycerol 3-phosphate; 2-MLCL(16:0/16:0/16:0/0:0); CDP-DG(12:0/22:1(9Z)); CL(12:0/22:1(9Z)/12:0/22:1(9Z)); Coenzyme A; Cytidine monophosphate; Cytidine triphosphate; Glycerol 3-phosphate; Glycerone phosphate; Hydrogen Ion; NADP; NADPH; PA(12:0/22:1(9Z)); PG(12:0/22:1(9Z)); PGP(12:0/22:1(9Z)); Palmityl-CoA; Phosphate; Pyrophosphate; Water